One subsystem of SRR9220513.asm1 (Gibbons-Lab/2021_microbiome_course_data), a genome-scale metabolic model of an organism or community that the file does not name: 4 reactions and 4 genes.
The model file names no subsystems; reactions are grouped by the subsystem or pathway that their identifiers have in BiGG, VMH, KEGG or MetaCyc, so a group may be only a fragment of its pathway.

1. Anthranilate synthase 2, EC 4.1.3.27
   Chorismate + Ammonium -> Anthranilate + H2O + H+ + Pyruvate  (cytosol)
   Genes: k141_152_22 or k141_152_23 or (k141_152_22 and k141_152_23)

2. L-Arogenate hydro-lyase, EC 4.2.1.51, 4.2.1.91
   L-Arogenate -> CO2 + H2O + L-Phenylalanine  (cytosol)
   Genes: k141_72_30

3. Quinate dehydrogenase  NADP
   NADP+ + Quinate <-> 3-Dehydroquinate + H+ + NADPH  (cytosol)
   Genes: k141_37_7

4. SKDH_1
   3-Dehydroshikimate + H+ + NADH -> NAD+ + Shikimate  (cytosol)
   Genes: k141_37_7

Genes: k141_152_22, k141_152_23, k141_72_30, k141_37_7

Subsystem: Phenylalanine, tyrosine and tryptophan biosynthesis